AGORA2 Klebsiella pneumoniae subsp pneumoniae KPNIH22: Taurine and hypotaurine metabolism
Organism: Klebsiella pneumoniae subsp pneumoniae KPNIH22
3 reactions and 7 genes.
Reactions are grouped by the subsystem they have in other AGORA2 strains.

1. 3-Sulfoalanine Carboxy-Lyase (LCYSTCBOXL), EC 4.1.1.15, 4.1.1.29
   L-cysteate(1-) + H+ → CO2 + Taurine  (cytoplasm)
   Genes: WP_002916576.1

2. L-arginine:taurine amidinotransferase (TAUAT)
   L-arginine + Taurine ⇌ Ornithine + Taurocyamine  (cytoplasm)
   Genes: KPNIH22_RS24790 or WP_002887897.1 or KPNIH22_RS11470 or KPNIH22_RS04585 or WP_002913732.1

3. Hypotaurine:NAD+ Oxidoreductase (r0381)
   H2O + Hypotaurine + NAD+ ⇌ H+ + NADH + Taurine  (cytoplasm)
   Genes: WP_002921271.1

Genes: WP_002916576.1, KPNIH22_RS24790, WP_002887897.1, KPNIH22_RS11470, KPNIH22_RS04585, WP_002913732.1, WP_002921271.1